Path2Models BMID000000140435: Reactions with no subsystem (part 5 of 6)
Organism: Pseudomonas putida (strain F1 / ATCC 700007)
843 reactions and 698 genes.

- H(+) + NADPH + a 3-oxo-hexanoyl-[acp] ⇌ an (R)-3-hydroxyhexanoyl-[acp] + NADP(+) in the intracellular. MNXR23864_i (EC 1.1.1.100), encoded by MetaCyc_GI26_635_MONOMER or MetaCyc_GI26_818_MONOMER or MetaCyc_GI26_1824_MONOMER or MetaCyc_GI26_2269_MONOMER or MetaCyc_GI26_2359_MONOMER or MetaCyc_GI26_2712_MONOMER or MetaCyc_GI26_3873_MONOMER or MetaCyc_GI26_3938_MONOMER.
- H2O + a trans hex-2-enoyl-[acp] ⇌ an (R)-3-hydroxyhexanoyl-[acp] in the intracellular. MNXR23865_i (EC 4.2.1.59), no gene assigned.
- H(+) + a 3-oxo-cis-Δ9-hexadecenoyl-[acp] + NADPH ⇌ a 3R-hydroxy cis Δ9-hexadecenoyl-[acp] + NADP(+) in the intracellular. MNXR20969_i (EC 1.1.1.100), encoded by MetaCyc_GI26_635_MONOMER or MetaCyc_GI26_3873_MONOMER or MetaCyc_GI26_3938_MONOMER.
- a 3R-hydroxy cis Δ9-hexadecenoyl-[acp] ⇌ a trans-Δ3-cis-Δ9-hexadecenoyl-[acp] + H2O in the intracellular. MNXR20970_i (EC 4.2.1.59), no gene assigned.
- H(+) + NADPH + a 3-oxo-docosapentaenoyl [acp] ⇌ NADP(+) + 3R-hydroxy-docosapentaenoyl [acp] in the intracellular. MNXR62742_i (EC 1.1.1.100), encoded by MetaCyc_GI26_635_MONOMER or MetaCyc_GI26_818_MONOMER or MetaCyc_GI26_1824_MONOMER or MetaCyc_GI26_2269_MONOMER or MetaCyc_GI26_2359_MONOMER or MetaCyc_GI26_2712_MONOMER or MetaCyc_GI26_3873_MONOMER or MetaCyc_GI26_3938_MONOMER.
- H(+) + a cis,cis-delta7,25-3-oxo-C44:2-[acp] + NADPH ⇌ a cis,cis-delta7,25-3-hydroxyC44:2-[acp] + NADP(+) in the intracellular. MNXR64056_i (EC 1.1.1.100), encoded by MetaCyc_GI26_635_MONOMER or MetaCyc_GI26_3873_MONOMER or MetaCyc_GI26_3938_MONOMER.
- 2 H(+) + 4-(dimethylamino)azobenzene + 2 NADPH ⇌ N,N-dimethyl-1,4-phenylenediamine + 2 NADP(+) + aniline in the intracellular. N,N-dimethyl-1,4-phenylenediamine, aniline:NADP+ oxidoreductase (EC 1.7.1.6), encoded by MetaCyc_GI26_2871_MONOMER.
- H(+) + aldehyde + NADPH ⇌ NADP(+) + a primary alcohol in the intracellular. primary_alcohol:NADP+ oxidoreductase (EC 1.1.1.2, 1.1.1.71), encoded by MetaCyc_GI26_88_MONOMER or MetaCyc_GI26_606_MONOMER or MetaCyc_GI26_1979_MONOMER or MetaCyc_GI26_2477_MONOMER or MetaCyc_GI26_2725_MONOMER or MetaCyc_GI26_2752_MONOMER or MetaCyc_GI26_2758_MONOMER or MetaCyc_GI26_2910_MONOMER or MetaCyc_GI26_3320_MONOMER or MetaCyc_GI26_3799_MONOMER or MetaCyc_GI26_3974_MONOMER or MetaCyc_GI26_4725_MONOMER or MetaCyc_GI26_5212_MONOMER.
- a primary alcohol + an oxidized azurin ⇌ aldehyde + a reduced azurin in the intracellular. alcohol:azurin oxidoreductase (EC 1.1.9.1), encoded by MetaCyc_GI26_88_MONOMER or MetaCyc_GI26_606_MONOMER or MetaCyc_GI26_1979_MONOMER or MetaCyc_GI26_2477_MONOMER or MetaCyc_GI26_2725_MONOMER or MetaCyc_GI26_2752_MONOMER or MetaCyc_GI26_2758_MONOMER or MetaCyc_GI26_2910_MONOMER or MetaCyc_GI26_3320_MONOMER or MetaCyc_GI26_3799_MONOMER or MetaCyc_GI26_3974_MONOMER or MetaCyc_GI26_4725_MONOMER or MetaCyc_GI26_5212_MONOMER.
- 2 an oxidized cytochrome cL + a primary alcohol ⇌ 2 a reduced cytochrome cL + aldehyde in the intracellular. MNXR37386_i (EC 1.1.2.7), encoded by MetaCyc_GI26_88_MONOMER or MetaCyc_GI26_606_MONOMER or MetaCyc_GI26_1979_MONOMER or MetaCyc_GI26_2477_MONOMER or MetaCyc_GI26_2725_MONOMER or MetaCyc_GI26_2752_MONOMER or MetaCyc_GI26_2758_MONOMER or MetaCyc_GI26_2910_MONOMER or MetaCyc_GI26_3320_MONOMER or MetaCyc_GI26_3799_MONOMER or MetaCyc_GI26_3974_MONOMER or MetaCyc_GI26_4725_MONOMER or MetaCyc_GI26_5212_MONOMER.
- H(+) + a 2-oxocarboxylate ⇌ CO(2) + aldehyde in the intracellular. 2-oxo-acid carboxy-lyase (aldehyde-forming) (EC 4.1.1.1), encoded by MetaCyc_GI26_2207_MONOMER.
- 2 H(+) + 2-Methyl-4-amino-5-hydroxymethylpyrimidine diphosphate + 2-(2-carboxy-4-methylthiazol-5-yl)ethyl phosphate ⇌ diphosphate(3-) + CO(2) + thiamine(1+) monophosphate(2-) in the intracellular. MNXR62640_i (EC 2.5.1.3), encoded by MetaCyc_GI26_4750_MONOMER.
- H(+) + 2-carboxyl-cerotoyl-CoA ⇌ hexacosanoyl-CoA + CO(2) in the intracellular. MNXR64061_i (EC 6.4.1.3), encoded by MetaCyc_GI26_1822_MONOMER.
- H(+) + a 2(R)-hydroperoxy fatty acid ⇌ CO(2) + H2O + fatty aldehyde in the intracellular. MNXR63219_i, no gene assigned.
- NADH(2-) + CO(2) + D-ribulose 5-phosphate(2-) ⇌ 6-phosphonatooxy-D-gluconate + NAD(+) in the intracellular. MNXR22552_i (EC 1.1.1.-), no gene assigned.
- H(+) + a 1,2-diacylglycerol-3-phosphate + CTP(3-) ⇌ diphosphate(3-) + a CDP-2,3,4-saturated-diacylglycerol in the intracellular. MNXR63932_i (EC 2.7.7.41), encoded by MetaCyc_GI26_4264_MONOMER.
- 2'-deoxyribonucleoside triphosphate + DNA ⇌ diphosphate(3-) + DNA in the intracellular. Deoxynucleoside triphosphate:DNA deoxynucleotidyltransferase (EC 2.7.7.31, 2.7.7.49, 2.7.7.7), encoded by MetaCyc_GI26_386_MONOMER or MetaCyc_GI26_2_MONOMER or MetaCyc_GI26_140_MONOMER or MetaCyc_GI26_1045_MONOMER or MetaCyc_GI26_1268_MONOMER or MetaCyc_GI26_1644_MONOMER or MetaCyc_GI26_1769_MONOMER or MetaCyc_GI26_2646_MONOMER or MetaCyc_GI26_2998_MONOMER or MetaCyc_GI26_3353_MONOMER or MetaCyc_GI26_3867_MONOMER or MetaCyc_GI26_4254_MONOMER or MetaCyc_GI26_4734_MONOMER or MetaCyc_GI26_4762_MONOMER or MetaCyc_GI26_5123_MONOMER.
- H2O + a RNA-DNA hybrid ⇌ DNA + a nucleoside monophosphate in the intracellular. MNXR61655_i (EC 3.1.26.4), encoded by MetaCyc_GI26_1768_MONOMER or MetaCyc_GI26_4255_MONOMER.
- a tRNA precursor with a 5' extension and a short 3' extension ⇌ a tRNA precursor with a 5' extension + a nucleoside monophosphate in the intracellular. MNXR38001_i (EC 3.1.13.5), encoded by MetaCyc_GI26_1335_MONOMER.
- ribonucleoside diphosphate + a tRNA precursor with a 5' extension ⇌ a tRNA precursor with a 5' extension and a short 3' extension + phosphate in the intracellular. MNXR37999_i (EC 2.7.7.56), encoded by MetaCyc_GI26_5295_MONOMER.
- a polycistronic tRNA precursor ⇌ a tRNA precursor with a 5' extension and a short 3' extension + a polycistronic tRNA precursor in the intracellular. MNXR24313_i (EC 3.1.26.12), encoded by MetaCyc_GI26_1005_MONOMER or MetaCyc_GI26_1154_MONOMER or MetaCyc_GI26_3882_MONOMER.
- a tRNA precursor with a 5' extension and a long 3' trailer ⇌ a tRNA precursor with a 5' extension and a short 3' extension + a nucleoside monophosphate in the intracellular. MNXR37998_i (EC 3.1.13.1), encoded by MetaCyc_GI26_1005_MONOMER or MetaCyc_GI26_1154_MONOMER or MetaCyc_GI26_3882_MONOMER or MetaCyc_GI26_4851_MONOMER.
- H2O + single-stranded DNA ⇌ a single-stranded oligodeoxyribonucleotide + a nucleoside monophosphate in the intracellular. MNXR61637_i (EC 3.1.11.6), encoded by MetaCyc_GI26_578_MONOMER or MetaCyc_GI26_1095_MONOMER.
- a tRNA precursor with a 5' extension and a long 3' trailer ⇌ a tRNA precursor with a 5' extension + a nucleoside monophosphate in the intracellular. MNXR37944_i (EC 3.1.13.1), encoded by MetaCyc_GI26_4851_MONOMER.
- a nucleoside monophosphate ⇌ mutated tRNA in the intracellular. MNXR38004_i (EC 3.1.13.1), encoded by MetaCyc_GI26_4851_MONOMER.
- a nucleoside monophosphate ⇌ RNase II degradation substrate mRNA in the intracellular. MNXR36848_i (EC 3.1.13.1), encoded by MetaCyc_GI26_1005_MONOMER or MetaCyc_GI26_1154_MONOMER or MetaCyc_GI26_3882_MONOMER or MetaCyc_GI26_4851_MONOMER.
- H2O + oligonucleotide ⇌ a nucleoside monophosphate in the intracellular. MNXR61639_i (EC 3.1.13.3), encoded by MetaCyc_GI26_4871_MONOMER.
- H2O + a dinucleotide (nucleic acid) ⇌ 2 H(+) + 2 a nucleoside monophosphate in the intracellular. MNXR62054_i (EC 3.6.1.9), encoded by MetaCyc_GI26_4073_MONOMER.
- a polycistronic tRNA precursor ⇌ a polycistronic tRNA precursor + a tRNA precursor with a 5' extension and a long 3' trailer in the intracellular. MNXR24306_i (EC 3.1.26.12), encoded by MetaCyc_GI26_1005_MONOMER or MetaCyc_GI26_1154_MONOMER or MetaCyc_GI26_3882_MONOMER.
- DNA + 2,6-diamino-5-formamido-4-hydroxypyrimidine ⇌ a DNA containing ring-opened 7-methylguanine + H2O in the intracellular. MNXR36914_i (EC 3.2.2.23), encoded by MetaCyc_GI26_5092_MONOMER.
- DNA + an alkylated nucleobase ⇌ an alkylated DNA + H2O in the intracellular. MNXR61738_i (EC 3.2.2.21), encoded by MetaCyc_GI26_4158_MONOMER or MetaCyc_GI26_4778_MONOMER or MetaCyc_GI26_764_MONOMER.
- H(+) + canavaninosuccinate + diphosphate(3-) + AMP ⇌ O-ureidohomoserine + ATP + L-aspartate(1-) in the intracellular. MNXR20784_i (EC 6.3.4.5), encoded by MetaCyc_GI26_1157_MONOMER.
- H(+) + diphosphate(3-) + GTP ⇌ H(+) + guanosine 3'-diphosphate 5'-triphosphate + H2O in the intracellular. MNXR63945_i (EC 3.1.7.2), encoded by MetaCyc_GI26_5303_MONOMER.
- 2 diphosphate(3-) + c-di-GMP(2-) ⇌ 2 GTP in the intracellular. GTP:GTP guanylyltransferase (EC 2.7.7.65), encoded by MetaCyc_GI26_146_MONOMER or MetaCyc_GI26_1206_MONOMER or MetaCyc_GI26_1217_MONOMER or MetaCyc_GI26_1948_MONOMER or MetaCyc_GI26_2114_MONOMER or MetaCyc_GI26_2457_MONOMER or MetaCyc_GI26_2567_MONOMER or MetaCyc_GI26_3265_MONOMER or MetaCyc_GI26_5266_MONOMER.
- H(+) + 2 phosphate ⇌ diphosphate(3-) + H2O in the intracellular. diphosphate phosphohydrolase (EC 3.6.1.1), encoded by MetaCyc_GI26_592_MONOMER.
- Dimethylallyl diphosphate + polynucleotide ⇌ diphosphate(3-) + a tRNA containing N6-dimethylallyladenosine in the intracellular. MNXR63935_i (EC 2.5.1.75), encoded by MetaCyc_GI26_4864_MONOMER.
- a biotinylated [BCCP monomer] + diphosphate(3-) + AMP ⇌ a [biotin-carboxyl-carrier protein monomer] + ATP + biotin in the intracellular. MNXR20176_i (EC 6.3.4.15), encoded by MetaCyc_GI26_482_MONOMER.
- ATP + a glutamine synthase ⇌ diphosphate(3-) + adenylyl-glutamine synthase in the intracellular. MNXR20434_i (EC 2.7.7.42), encoded by MetaCyc_GI26_372_MONOMER.
- a carboxy-adenylated small subunit of molybdopterin synthase + diphosphate(3-) ⇌ a small subunit of molybdopterin synthase + ATP in the intracellular. MNXR21418_i (EC 2.7.7.80), no gene assigned.
- H(+) + ATP + molybdopterin(3-) ⇌ diphosphate(3-) + adenylyl-molybdopterin in the intracellular. MNXR63502_i (EC 2.7.7.75), no gene assigned.
- H(+) + molybdic acid + adenylyl-molybdopterin ⇌ 3 H(+) + AMP + H2O + MoO2-molybdopterin cofactor in the intracellular. adenylyl-molybdopterin:molybdate molybdate transferase (AMP-forming) (EC 2.10.1.1), encoded by MetaCyc_GI26_3679_MONOMER.
- ATP + messenger RNA ⇌ diphosphate(3-) + messenger RNA in the intracellular. MNXR62071_i (EC 2.7.7.19), encoded by MetaCyc_GI26_4650_MONOMER.
- 2 H(+) + diphosphate(3-) + AMP + a [tRNAIle2]-2-lysidine34 ⇌ a [tRNAIle2]-cytidine34 + ATP + L-lysinium(1+) in the intracellular. MNXR63196_i (EC 6.3.4.19), encoded by MetaCyc_GI26_4252_MONOMER.
- diphosphate(3-) + AMP + a (R)-2-hydroxy straight chain 2,3,4-saturated fatty acyl CoA ⇌ CoA + ATP + a (R)-2-hydroxy straight chain 2,3,4-saturated fatty acid in the intracellular. MNXR64146_i (EC 6.2.1.-), no gene assigned.
- H(+) + thiamine(1+) monophosphate(2-) + ADP ⇌ ATP + thiamine(1+) in the intracellular. MNXR5103_i (EC 2.7.1.89), no gene assigned.
- H(+) + AMP + Thiamine diphosphate ⇌ ATP + thiamine(1+) in the intracellular. MNXR57101_i (EC 2.7.6.2), no gene assigned.
- H2O + thiamine(1+) monophosphate(2-) ⇌ thiamine(1+) + phosphate in the intracellular. MNXR5047_i (EC 3.1.3.2), encoded by MetaCyc_GI26_4240_MONOMER.
- H(+) + NADPH + precorrin-6A ⇌ NADP(+) + precorrin-6B in the intracellular. MNXR32099_i (EC 1.3.1.54), encoded by MetaCyc_GI26_4801_MONOMER.
- a (1'-hydroxy-3',5'-dioxo-2'-(3''-oxobutanoyl)cyclohexyl)-3,5-dioxohexanethioate-[PKS-acp] + NADPH ⇌ a (1',5'-dihydroxy-3'-oxo-2'-(3''-oxobutanoyl)cyclohexyl)-3,5-dioxohexanethioate-[PKS-acp] + NADP(+) in the intracellular. MNXR24381_i (EC 1.3.1.-), encoded by MetaCyc_GI26_2106_MONOMER or MetaCyc_GI26_2436_MONOMER or MetaCyc_GI26_2590_MONOMER or MetaCyc_GI26_2644_MONOMER or MetaCyc_GI26_4494_MONOMER or MetaCyc_GI26_4897_MONOMER.
- (S)-2,3,4,5-tetrahydrodipicolinate(2-) + NADP(+) + H2O ⇌ (4S)-4-hydroxy-2,3,4,5-tetrahydro-(2S)-dipicolinate + NADPH + H(+) in the intracellular. RXN-14014, encoded by MetaCyc_GI26_4681_MONOMER.
- H(+) + a quinone + NADPH ⇌ a quinol + NADP(+) in the intracellular. NADPH:quinone oxidoreductase (EC 1.6.5.10, 1.6.5.2), encoded by MetaCyc_GI26_1391_MONOMER or MetaCyc_GI26_3014_MONOMER or MetaCyc_GI26_4078_MONOMER or MetaCyc_GI26_4606_MONOMER.
- a quinone + (S)-malate ⇌ a quinol + oxaloacetate in the intracellular. MNXR37177_i (EC 1.1.5.4), encoded by MetaCyc_GI26_712_MONOMER or MetaCyc_GI26_2229_MONOMER or MetaCyc_GI26_2902_MONOMER or MetaCyc_GI26_806_MONOMER or MetaCyc_GI26_1317_MONOMER or MetaCyc_GI26_2815_MONOMER.
- a quinone + shikimate ⇌ a quinol + 3-Dehydroshikimate in the intracellular. MNXR64180_i (EC 1.1.5.8), encoded by MetaCyc_GI26_3165_MONOMER.
- beta-nicotinamide D-riboside + a quinol ⇌ a quinone + 1-(beta-D-ribofuranosyl)-1,4-dihydronicotinamide in the intracellular. 1-(beta-D-ribofuranosyl)-1,4-dihydronicotinamide:quinone oxidoreductase (EC 1.10.99.2), encoded by MetaCyc_GI26_2092_MONOMER.
- a menaquinol + oxaloacetate ⇌ a menaquinone + (S)-malate in the intracellular. MNXR52452_i (EC 1.1.5.4), no gene assigned.
- protoporphyrinogen(2-) + 3 a menaquinone ⇌ 3 a menaquinol + Protoporphyrin in the intracellular. MNXR63934_i (EC 1.3.5.3), no gene assigned.
- succinate(2-) + a menaquinone ⇌ a menaquinol + fumarate(2-) in the intracellular. MNXR52112_i (EC 1.3.5.4), encoded by MetaCyc_GI26_3168_MONOMER.
- L-canavanine + fumarate(2-) ⇌ canavaninosuccinate in the intracellular. MNXR22505_i (EC 4.3.2.1), encoded by MetaCyc_GI26_210_MONOMER.
- H(+) + plastoquinone-9 + NADPH ⇌ plastoquinol-9 + NADP(+) in the intracellular. MNXR62581_i (EC 1.6.5.2), no gene assigned.
- H(+) + trans-hexadec-2-enal + NADPH ⇌ NADP(+) + hexadecanal in the intracellular. hexadecanal:NADP+ delta2-oxidoreductase (EC 1.3.1.27), encoded by MetaCyc_GI26_4507_MONOMER.
- H(+) + (6E)-8-oxogeranial + NADPH ⇌ (6E)-8-oxogeraniol + NADP(+) in the intracellular. (6E)-8-oxogeraniol:NADP+ oxidoreductase (EC 1.1.1.-, 1.1.1.324), no gene assigned.
- H(+) + (S)-2-hydroxy-2-ethyl-3-oxobutanoate + NADPH ⇌ (2R,3R)-2,3-dihydroxy-3-methylpentanoate + NADP(+) in the intracellular. MNXR3146_i (EC 1.1.1.86), encoded by MetaCyc_GI26_4630_MONOMER.
- H(+) + (6E)-8-oxogeranial + NADPH ⇌ (6E)-8-hydroxygeranial + NADP(+) in the intracellular. (6E)-8-hydroxygeranial:NADP+ oxidoreductase (EC 1.1.1.-, 1.1.1.324), no gene assigned.
- H(+) + NADPH + S-formylglutathionate(1-) ⇌ S-(hydroxymethyl)glutathione(1-) + NADP(+) in the intracellular. S-(hydroxymethyl)glutathione:NADP+ oxidoreductase (EC 1.1.1.284), encoded by MetaCyc_GI26_4244_MONOMER.
- H(+) + NADPH + 2,5-didehydro-D-gluconate ⇌ NADP(+) + 2-dehydro-D-gluconate in the intracellular. 2-dehydro-D-gluconate:NADP+ 2-oxidoreductase (EC 1.1.1.274), encoded by MetaCyc_GI26_3378_MONOMER.
- H(+) + 6,7-dihydropteridine + NADPH ⇌ 5,6,7,8-tetrahydropteridine + NADP(+) in the intracellular. 5,6,7,8-tetrahydropteridine:NADP+ oxidoreductase (EC 1.5.1.34), encoded by MetaCyc_GI26_3314_MONOMER.
- H2O + a tRNA precursor ⇌ mature tRNA + a single-stranded oligoribonucleotide in the intracellular. MNXR61653_i (EC 3.1.26.11), encoded by MetaCyc_GI26_1851_MONOMER.
- H(+) + ATP + ribonucleoside diphosphate ⇌ ribonucleoside triphosphate + ADP in the intracellular. ATP:nucleoside-diphosphate phosphotransferase (EC 2.7.4.6), encoded by MetaCyc_GI26_907_MONOMER.
- 2 Fe(2+) + 2 dioxygen ⇌ 2 Fe(3+) + 2 superoxide in the intracellular. MNXR22215_i, no gene assigned.
- H(+) + Fe(2+) + hydrogen peroxide ⇌ Fe(3+) + H2O + hydroxyl in the intracellular. MNXR62621_i, no gene assigned.
- H(+) + 8-oxo-dGTP ⇌ dGTP(3-) + hydroxyl in the intracellular. MNXR62372_i, no gene assigned.
- H(+) + 8-oxo-GTP ⇌ GTP + hydroxyl in the intracellular. MNXR62371_i, no gene assigned.
- H(+) + 6-chloro-2-hydroxy-4-carboxymuconate-6-semialdehyde ⇌ dioxygen + 5-chloroprotocatechuate in the intracellular. MNXR20883_i (EC 1.13.11.8), encoded by MetaCyc_GI26_3248_MONOMER.
- pyruvate + an electron-transfer-related quinol ⇌ an electron-transfer-related quinone + (R)-lactate in the intracellular. MNXR49244_i (EC 1.1.5.-), no gene assigned.
- glycerone phosphate + an electron-transfer-related quinol ⇌ an electron-transfer-related quinone + sn-glycerol 3-phosphate(2-) in the intracellular. MNXR49865_i (EC 1.1.5.3), encoded by MetaCyc_GI26_1142_MONOMER.
- H(+) + ADP + 3-(3-sn-phosphatidyl)-sn-glycerol 1-phosphate ⇌ ATP + sn-glycerol 3-phosphate(2-) in the intracellular. MNXR63889_i, encoded by MetaCyc_GI26_3677_MONOMER.
- hexadecanedioyl-CoA: C37H60N7O19P3S + sn-glycerol 3-phosphate(2-) ⇌ CoA + 1-C16:0-DCA-2-LPA: C19H35O9P in the intracellular. RXN-13805, encoded by MetaCyc_GI26_3875_MONOMER or MetaCyc_GI26_4286_MONOMER.
- Ubiquinone-8 + sn-glycerol 3-phosphate(2-) ⇌ ubiquinol-8 + glycerone phosphate in the intracellular. MNXR55516_i (EC 1.1.5.3, 1.1.99.5), encoded by MetaCyc_GI26_1142_MONOMER.
- sn-glycerol 1-phosphate(2-) + a diacylglycerol prolipoprotein ⇌ a prolipoprotein + sn-glycerol 3-phosphate(2-) in the intracellular. MNXR63856_i, encoded by MetaCyc_GI26_5142_MONOMER.
- a prolipoprotein + H2O ⇌ a cleaved lipoprotein signal peptide + lipoprotein in the intracellular. MNXR61799_i (EC 3.4.23.36), encoded by MetaCyc_GI26_663_MONOMER.
- pyruvate + 3'-phospho-L-histidine ⇌ a [protein]-L-histidine + phosphoenolpyruvate in the intracellular. MNXR61613_i (EC 2.7.3.9), encoded by MetaCyc_GI26_843_MONOMER or MetaCyc_GI26_5145_MONOMER.
- H(+) + a protein N-phospho-L-histidine + ADP ⇌ ATP + a [protein]-L-histidine in the intracellular. MNXR19579_i (EC 2.7.13.3), encoded by MetaCyc_GI26_823_MONOMER or MetaCyc_GI26_2381_MONOMER or MetaCyc_GI26_3918_MONOMER or MetaCyc_GI26_5379_MONOMER or MetaCyc_GI26_149_MONOMER or MetaCyc_GI26_1740_MONOMER or MetaCyc_GI26_3701_MONOMER or MetaCyc_GI26_3811_MONOMER or MetaCyc_GI26_4150_MONOMER or MetaCyc_GI26_4367_MONOMER.
- pyruvate + hydroxylamine ⇌ H2O + pyruvate oxime in the intracellular. MNXR22557_i, no gene assigned.
- H(+) + succinate(2-) + cystathionine ⇌ L-cysteine zwitterion + O-succinyl-L-homoserinate(1-) in the intracellular. R02508 (EC 2.5.1.48), encoded by Pput_0693.
- (5-hydroxyindol-3-yl)acetaldehyde + L-cysteine zwitterion ⇌ 5-hydroxyindole thiazolidine carboxylate + H2O in the intracellular. MNXR21031_i, no gene assigned.
- CoA + O-succinyl-L-homoserinate(1-) ⇌ L-homoserine zwitterion + succinyl-CoA in the intracellular. MNXR61980_i (EC 2.3.1.46), no gene assigned.
- 3-oxo monocarboxylic acid + succinyl-CoA ⇌ 3-oxo-fatty acyl-CoA(4-) + succinate(2-) in the intracellular. MNXR61630_i (EC 2.8.3.5), encoded by MetaCyc_GI26_1918_MONOMER or MetaCyc_GI26_2641_MONOMER or MetaCyc_GI26_2642_MONOMER or MetaCyc_GI26_5381_MONOMER.
- H(+) + CoA + N(2)-(3-carboxylatopropionyl)-L-arginine(1-) ⇌ L-argininium(1+) + succinyl-CoA in the intracellular. MNXR61879_i (EC 2.3.1.109), encoded by MetaCyc_GI26_1473_MONOMER or MetaCyc_GI26_1474_MONOMER.
- H(+) + N(2)-succinyl-L-ornithinate(1-) + CoA ⇌ L-ornithinium(1+) + succinyl-CoA in the intracellular. MNXR63343_i (EC 2.3.1.109), encoded by MetaCyc_GI26_1473_MONOMER or MetaCyc_GI26_1474_MONOMER.
- H(+) + isobutyryl-CoA + FAD ⇌ H(+) + FADH2 + methylacrylyl-CoA in the intracellular. MNXR62024_i (EC 1.3.8.-), encoded by MetaCyc_GI26_2327_MONOMER.
- H2O + methylacrylyl-CoA ⇌ 3-hydroxy-2-methylpropanoyl-CoA(4-) in the intracellular. MNXR62029_i (EC 4.2.1.17), encoded by MetaCyc_GI26_2079_MONOMER or MetaCyc_GI26_2085_MONOMER or MetaCyc_GI26_2328_MONOMER or MetaCyc_GI26_2537_MONOMER or MetaCyc_GI26_2935_MONOMER or MetaCyc_GI26_3582_MONOMER or MetaCyc_GI26_4392_MONOMER or MetaCyc_GI26_1854_MONOMER or MetaCyc_GI26_2448_MONOMER or MetaCyc_GI26_2524_MONOMER or MetaCyc_GI26_3944_MONOMER.
- H(+) + CoA + 3-hydroxy-2-isobutyrate ⇌ 3-hydroxy-2-methylpropanoyl-CoA(4-) + H2O in the intracellular. 3-Hydroxy-2-methylpropanoyl-CoA hydrolase (EC 3.1.2.4), encoded by MetaCyc_GI26_2935_MONOMER.
- NADH(2-) + H2O ⇌ (6S)-6beta-hydroxy-1,4,5,6-tetrahydronicotinamide adenine dinucleotide in the intracellular. MNXR22348_i, no gene assigned.
- NADH(2-) + H2O ⇌ (6R)-6beta-hydroxy-1,4,5,6-tetrahydronicotinamide adenine dinucleotide in the intracellular. MNXR22349_i, no gene assigned.
- 2 H(+) + AMP + NMNH ⇌ NADH(2-) + H2O in the intracellular. MNXR9877_i (EC 3.6.1.18, 3.6.1.22, 3.6.1.9), encoded by MetaCyc_GI26_1855_MONOMER or MetaCyc_GI26_4073_MONOMER.
- 2 H(+) + ascorbate + an oxidized electron acceptor ⇌ AH2 + Ascorbate radical in the intracellular. MNXR62255_i, no gene assigned.
- H(+) + ascorbate + L-dehydroascorbate ⇌ 2 Ascorbate radical in the intracellular. MNXR57496_i (EC 1.11.1.11), no gene assigned.
- 2 H2O + 2 Ascorbate radical ⇌ 2 H(+) + 2 ascorbate + hydrogen peroxide in the intracellular. MNXR56782_i (EC 1.11.1.11), no gene assigned.
- H(+) + 2 ascorbate + hydrogen peroxide ⇌ ascorbate + 2 H2O + L-dehydroascorbate in the intracellular. MNXR22154_i (EC 1.11.1.11), no gene assigned.
- H(+) + H2O + L-dehydroascorbate ⇌ dehydroascorbate (bicyclic form) in the intracellular. MNXR22392_i, no gene assigned.
- H(+) + 2,3-diketogulonate ⇌ dehydroascorbate (bicyclic form) in the intracellular. MNXR22391_i, no gene assigned.
- 3 H(+) + L-threonate + oxalate(2-) ⇌ hydrogen peroxide + dehydroascorbate (bicyclic form) in the intracellular. MNXR22393_i, no gene assigned.
- 3 H(+) + cyclic-2,3-O-oxalyl-L-threonate ⇌ dehydroascorbate (bicyclic form) in the intracellular. MNXR22397_i, no gene assigned.
- acetoacetate + butanoyl-CoA ⇌ butyrate + acetoacetyl-CoA in the intracellular. MNXR61623_i (EC 2.8.3.9), no gene assigned.
- H(+) + butyrate + 1,2-dibutyrin ⇌ tributyrin + H2O in the intracellular. MNXR10776_i (EC 3.1.1.13, 3.1.1.2, 3.1.1.3), encoded by MetaCyc_GI26_1555_MONOMER.
- a cis-3-enoyl-CoA ⇌ a trans-2-enoyl-CoA in the intracellular. MNXR20332_i (EC 5.3.3.8), encoded by MetaCyc_GI26_3667_MONOMER.
- H2O + a trans-2-enoyl-CoA ⇌ a (3R)-3-hydroxyacyl-CoA in the intracellular. MNXR22911_i (EC 4.2.1.119), encoded by MetaCyc_GI26_2079_MONOMER or MetaCyc_GI26_2085_MONOMER or MetaCyc_GI26_2328_MONOMER or MetaCyc_GI26_2537_MONOMER or MetaCyc_GI26_2935_MONOMER or MetaCyc_GI26_3582_MONOMER or MetaCyc_GI26_4392_MONOMER.
- a cis-2-enoyl-CoA + H2O ⇌ a (3R)-3-hydroxyacyl-CoA in the intracellular. MNXR22956_i (EC 4.2.1.17), encoded by MetaCyc_GI26_2079_MONOMER or MetaCyc_GI26_2085_MONOMER or MetaCyc_GI26_2328_MONOMER or MetaCyc_GI26_2537_MONOMER or MetaCyc_GI26_2935_MONOMER or MetaCyc_GI26_3582_MONOMER or MetaCyc_GI26_4392_MONOMER or MetaCyc_GI26_1854_MONOMER or MetaCyc_GI26_2448_MONOMER or MetaCyc_GI26_2524_MONOMER or MetaCyc_GI26_3944_MONOMER.
- H2O + phenyl acetate ⇌ H(+) + acetate + phenol in the intracellular. phenyl acetate acetylhydrolase (EC 3.1.1.2), encoded by MetaCyc_GI26_3503_MONOMER.
- H(+) + phenol + sulfate ⇌ aryl sulfate + H2O in the intracellular. aryl-sulfate sulfohydrolase (EC 3.1.6.1), encoded by MetaCyc_GI26_93_MONOMER or MetaCyc_GI26_2454_MONOMER or MetaCyc_GI26_3951_MONOMER or MetaCyc_GI26_3994_MONOMER.
- H(+) + HSO(3)(-) ⇌ HSO(3)(-) in the intracellular. MNXR23192_i, no gene assigned.
- thioredoxin + ribonucleoside diphosphate ⇌ thioredoxin disulfide + H2O + 2'-deoxyribonucleoside diphosphate in the intracellular. 2'-Deoxyribonucleoside diphosphate:oxidized-thioredoxin 2'-oxidoreductase (EC 1.17.4.1), encoded by MetaCyc_GI26_1242_MONOMER or MetaCyc_GI26_1243_MONOMER.
- thioredoxin + a protein-L-methionine-(S)-S-oxide ⇌ thioredoxin disulfide + H2O + L-methionine zwitterion in the intracellular. MNXR63596_i (EC 1.8.4.11), encoded by MetaCyc_GI26_368_MONOMER or MetaCyc_GI26_3920_MONOMER.
- H(+) + 2 L-methionine zwitterion ⇌ S-methyl-L-methionine zwitterion + homocysteine zwitterion in the intracellular. MNXR2930_i (EC 2.1.1.10), encoded by MetaCyc_GI26_717_MONOMER.
- a DNA containing 6-O-methylguanine + peptidyl-cysteine ⇌ DNA (without 6-O-methylguanine) + a protein-S-methyl-L-cysteine in the intracellular. MNXR61487_i (EC 2.1.1.63), encoded by MetaCyc_GI26_1297_MONOMER or MetaCyc_GI26_2710_MONOMER or MetaCyc_GI26_4589_MONOMER.
- H(+) + heptosyl-Kdo2-lipid IVA + ADP ⇌ (KDO)2-lipid IVA + ADP-L-glycero-beta-D-manno-heptose in the intracellular. MNXR24189_i, encoded by MetaCyc_GI26_374_MONOMER.
- 2 H(+) + ADP-L-glycero-beta-D-manno-heptose + Kdo2-lipid A(6-) ⇌ ADP + heptosyl-Kdo2-lipid A in the intracellular. MNXR37953_i (EC 2.4.-.-), encoded by MetaCyc_GI26_374_MONOMER.
- H(+) + ADP + (heptosyl)2-Kdo2-lipid A ⇌ ADP-L-glycero-beta-D-manno-heptose + heptosyl-Kdo2-lipid A in the intracellular. MNXR37951_i (EC 2.-.-.-), encoded by MetaCyc_GI26_373_MONOMER.
- H(+) + ADP + lipid A-core ⇌ ADP-L-glycero-beta-D-manno-heptose + galactosyl-(glucosyl)3-(heptosyl)3-Kdo2-lipid A-bisphosphate in the intracellular. MNXR37961_i (EC 2.4.-.-), no gene assigned.
- H(+) + UDP + galactosyl-(glucosyl)3-(heptosyl)3-Kdo2-lipid A-bisphosphate ⇌ UDP-D-glucose(2-) + galactosyl-(glucosyl)2-(heptosyl)3-Kdo2-lipid A-bisphosphate in the intracellular. MNXR63881_i (EC 2.4.1.58), no gene assigned.
- H(+) + UDP + galactosyl-(glucosyl)2-(heptosyl)3-Kdo2-lipid A-bisphosphate ⇌ UDP-D-glucose(2-) + galactosyl-glucosyl-(heptosyl)3-Kdo2-lipid A-bisphosphate in the intracellular. MNXR63880_i (EC 2.4.1.73), no gene assigned.
- H(+) + UDP + galactosyl-glucosyl-(heptosyl)3-Kdo2-lipid A-bisphosphate ⇌ UDP-alpha-D-galactose + glucosyl-(heptosyl)3-Kdo2-lipid A-bisphosphate in the intracellular. MNXR63879_i (EC 2.4.1.44), no gene assigned.
- H(+) + ADP + glucosyl-(heptosyl)3-Kdo2-lipid A-bisphosphate ⇌ ATP + glucosyl-(heptosyl)3-Kdo2-lipid A-phosphate in the intracellular. MNXR37957_i (EC 2.7.1.-), no gene assigned.
- H(+) + ADP + glucosyl-(heptosyl)3-Kdo2-lipid A-phosphate ⇌ ADP-L-glycero-beta-D-manno-heptose + glucosyl-(heptosyl)2-Kdo2-lipid A-phosphate in the intracellular. MNXR37956_i (EC 2.4.-.-), encoded by MetaCyc_GI26_374_MONOMER.
- H(+) + ADP + glucosyl-(heptosyl)2-Kdo2-lipid A-phosphate ⇌ ATP + glucosyl-(heptosyl)2-Kdo2-lipid A in the intracellular. MNXR37955_i (EC 2.7.1.-), encoded by MetaCyc_GI26_376_MONOMER.
- H(+) + UDP + glucosyl-(heptosyl)2-Kdo2-lipid A ⇌ UDP-D-glucose(2-) + (heptosyl)2-Kdo2-lipid A in the intracellular. MNXR63878_i (EC 2.4.1.-), encoded by MetaCyc_GI26_375_MONOMER.
- H(+) + UDP + alpha,alpha-trehalose ⇌ D-glucopyranose + UDP-D-glucose(2-) in the intracellular. MNXR63785_i, encoded by MetaCyc_GI26_1830_MONOMER or MetaCyc_GI26_2822_MONOMER.
- H2O + alpha-D-glucose 1-phosphate(2-) ⇌ D-glucopyranose + phosphate in the intracellular. D-Glucose-1-phosphate phosphohydrolase (EC 3.1.3.10), no gene assigned.
- alpha-maltotriose + glucan ⇌ D-glucopyranose + glucan in the intracellular. MNXR62592_i (EC 2.4.1.25), encoded by MetaCyc_GI26_1837_MONOMER.
- starch + H2O ⇌ D-glucopyranose + linear maltodextrin + beta-maltose in the intracellular. MNXR62565_i (EC 3.2.1.-), encoded by MetaCyc_GI26_1829_MONOMER.
- linear maltodextrin + phosphate ⇌ linear maltodextrin + alpha-D-glucose 1-phosphate(2-) in the intracellular. 1,4-alpha-D-Glucan:orthophosphate alpha-D-glucosyltransferase (EC 2.4.1.1), encoded by MetaCyc_GI26_5008_MONOMER.
- H2O + glycogen ⇌ linear maltodextrin in the intracellular. MNXR63227_i (EC 3.2.1.68), encoded by MetaCyc_GI26_1834_MONOMER.
- alpha,alpha-trehalose + linear maltodextrin ⇌ a maltooligosyl-trehalose in the intracellular. MNXR61690_i (EC 3.2.1.141), encoded by MetaCyc_GI26_1829_MONOMER or MetaCyc_GI26_1838_MONOMER.
- linear maltodextrin ⇌ a maltooligosyl-trehalose in the intracellular. MNXR61837_i (EC 5.4.99.15), encoded by MetaCyc_GI26_1836_MONOMER.
- linear maltodextrin + alpha-D-glucose ⇌ linear maltodextrin + beta-maltose in the intracellular. MNXR62566_i (EC 2.4.1.25), encoded by MetaCyc_GI26_1837_MONOMER.
- alpha,alpha-trehalose ⇌ beta-maltose in the intracellular. MNXR36980_i (EC 5.4.99.16), encoded by MetaCyc_GI26_1830_MONOMER or MetaCyc_GI26_2822_MONOMER.
- H2O + alpha-maltotriose ⇌ beta-maltose + alpha-D-glucose in the intracellular. MNXR39720_i (EC 3.2.1.20), no gene assigned.
- beta-D-glucose + alpha-maltotetraose ⇌ alpha-maltotriose + beta-maltose in the intracellular. MNXR39730_i (EC 2.4.1.25), encoded by MetaCyc_GI26_1837_MONOMER.
- starch + H2O ⇌ glucose + beta-maltose in the intracellular. MNXR61672_i (EC 3.2.1.1), encoded by MetaCyc_GI26_1829_MONOMER.
- alpha-maltotriose + alpha-D-glucose 1-phosphate(2-) ⇌ alpha-maltotetraose + phosphate in the intracellular. MNXR39737_i (EC 2.4.1.1), encoded by MetaCyc_GI26_5008_MONOMER.
- alpha-maltotetraose + alpha-D-glucose 1-phosphate(2-) ⇌ glycogen + phosphate in the intracellular. MNXR37145_i (EC 2.4.1.1), encoded by MetaCyc_GI26_5008_MONOMER.
- limit dextrin + alpha-D-glucose 1-phosphate(2-) ⇌ glycogen + phosphate in the intracellular. MNXR61973_i (EC 2.4.1.1), encoded by MetaCyc_GI26_5008_MONOMER.
- alpha-D-glucose ⇌ glycogen in the intracellular. MNXR61970_i (EC 2.4.1.18), encoded by MetaCyc_GI26_1831_MONOMER.
- glycogen ⇌ a glucosylated glycogenin in the intracellular. MNXR22897_i (EC 2.4.1.18), no gene assigned.
- H2O + limit dextrin ⇌ alpha-maltotetraose + a debranched limit dextrin in the intracellular. MNXR63884_i (EC 3.2.1.33), encoded by MetaCyc_GI26_1834_MONOMER.
- beta-D-glucose + a debranched limit dextrin ⇌ a limit dextrin with short branches + H2O in the intracellular. MNXR19762_i (EC 3.2.1.33), no gene assigned.
- limit dextrin ⇌ a limit dextrin with short branches in the intracellular. MNXR63669_i (EC 2.4.1.25), encoded by MetaCyc_GI26_1837_MONOMER.
- alpha-D-glucose 1-phosphate(2-) ⇌ a debranched limit dextrin + phosphate in the intracellular. MNXR37839_i (EC 2.4.1.1), encoded by MetaCyc_GI26_5008_MONOMER.
- alpha,alpha-trehalose + phosphate ⇌ alpha-D-glucose 1-phosphate(2-) + alpha-D-glucose in the intracellular. alpha,alpha-trehalose:phosphate alpha-D-glucosyltransferase (EC 2.4.1.231), encoded by MetaCyc_GI26_1830_MONOMER or MetaCyc_GI26_2822_MONOMER.
- phosphate + alpha-D-glucose ⇌ alpha-D-glucose 1-phosphate(2-) + alpha-D-glucose in the intracellular. MNXR63885_i (EC 2.4.1.1), encoded by MetaCyc_GI26_5008_MONOMER.
- ADP + alpha-D-glucose ⇌ ADP-D-glucose + alpha-D-glucose in the intracellular. MNXR61972_i (EC 2.4.1.21), encoded by MetaCyc_GI26_1839_MONOMER.
- a long-linear glucan + alpha-D-glucose ⇌ a short glucan in the intracellular. MNXR22483_i (EC 2.4.1.25), encoded by MetaCyc_GI26_1837_MONOMER.